Gut microbiome atlas model msp_0970: Pantothenate and CoA biosynthesis
Organism: Collinsella bouchesdurhonensis (metagenomic species pangenome msp_0970)
13 reactions.
The model file names no subsystems; reactions are grouped by the subsystem or pathway that their identifiers have in BiGG, VMH, KEGG or MetaCyc, so a group may be only a fragment of its pathway.

1. 2-Acetolactate pyruvate-lyase (carboxylating) (rxn00003), EC 2.2.1.6, 4.1.3.18
   2 Pyruvate + H+ -> CO2 + ALCTT  (cytosol)

2. 2,3-Dihydroxy-3-methylbutanoate:NADP+ oxidoreductase (isomerizing) (rxn02186), EC 1.1.1.86
   NADPH + H+ + ALCTT -> NADP + 2,3-Dihydroxy-isovalerate  (cytosol)

3. 2,3-Dihydroxy-3-methylbutanoate hydro-lyase (rxn00898), EC 4.2.1.9
   2,3-Dihydroxy-isovalerate -> H2O + 3-Methyl-2-oxobutanoate  (cytosol)

4. 5,10-Methylenetetrahydrofolate:3-methyl-2-oxobutanoate (rxn00912), EC 2.1.2.11
   H2O + 3-Methyl-2-oxobutanoate + 5-10-Methylenetetrahydrofolate <-> Tetrahydrofolate + 2-Dehydropantoate  (cytosol)

5. (R)-Pantoate:NADP+ 2-oxidoreductase (rxn01790), EC 1.1.1.169
   NADPH + H+ + 2-Dehydropantoate -> NADP + Pantoate  (cytosol)

6. ATP:pantothenate 4'-phosphotransferase (rxn02128), EC 2.7.1.33, 2.7.1.34
   ATP + Pantetheine -> ADP + Phosphopantetheine  (cytosol)

7. ATP:pantetheine-4'-phosphate adenylyltransferase (rxn02175), EC 2.7.7.3
   ATP + Phosphopantetheine <-> PPi + Dephospho-CoA  (cytosol)

8. ATP:dephospho-CoA 3'-phosphotransferase (rxn00100), EC 2.7.1.24
   ATP + Dephospho-CoA -> ADP + CoA  (cytosol)

9. ATP:pantothenate 4'-phosphotransferase (rxn03047), EC 2.7.1.33
   ATP + N-Pantothenoylcysteine <-> ADP + (R)-4'-Phosphopantothenoyl-L-cysteine  (cytosol)

10. N-[(R)-4'-Phosphopantothenoyl]-L-cysteine carboxy-lyase (rxn02341), EC 4.1.1.36
   H+ + (R)-4'-Phosphopantothenoyl-L-cysteine -> CO2 + Phosphopantetheine  (cytosol)

11. CoA:apo-[acyl-carrier-protein] pantetheinephosphotransferase (rxn06023), EC 2.7.8.7
   CoA + apo-ACP -> Adenosine 3-5-bisphosphate + ACP  (cytosol)

12. ATP:pantothenate 4'-phosphotransferase (rxn12510), EC 2.7.1.33
   ATP + PAN -> ADP + 4-phosphopantothenate  (cytosol)

13. phosphopantothenate-cysteine ligase (rxn09177), EC 6.3.2.5
   CTP + L-Cysteine + 4-phosphopantothenate -> PPi + CMP + (R)-4'-Phosphopantothenoyl-L-cysteine  (cytosol)